Methane metabolism in Pontibacter korlensis
Subsystem of KBase model GCF_000973725.1, a genome-scale metabolic model of Pontibacter korlensis. It holds 5 reactions and 6 genes.
The model file names no subsystems; reactions are grouped by the subsystem or pathway that their identifiers have in BiGG, VMH, KEGG or MetaCyc, so a group may be only a fragment of its pathway.

1. (2R)-O-phospho-3-sulfolactate sulfo-lyase (rxn07307_c0), EC 4.4.1.19
   Phosphoenolpyruvate + Sulfite => (2R)-Phosphosulfolactate  (cytosol)
   Genes: PKOR_RS08175

2. D-arabino-hex-3-ulose-6-phosphate isomerase (rxn03644_c0), EC 5.3.1.27
   D-arabino-6-Phospho-hex-3-ulose <=> D-fructose-6-phosphate  (cytosol)
   Genes: PKOR_RS19975

3. ATP:D-fructose-6-phosphate 1-phosphotransferase (rxn00545_c0), EC 2.7.1.11
   ATP + D-fructose-6-phosphate <=> ADP + H+ + D-fructose-1,6-bisphosphate  (cytosol)
   Genes: PKOR_RS00185

4. D-Fructose-1,6-bisphosphate 1-phosphohydrolase (rxn00549_c0), EC 3.1.3.11
   H2O + D-fructose-1,6-bisphosphate => Phosphate + D-fructose-6-phosphate  (cytosol)
   Genes: PKOR_RS10275

5. D-fructose-1,6-bisphosphate D-glyceraldehyde-3-phosphate-lyase (glycerone-phosphate-forming) (rxn00786_c0), EC 4.1.2.13
   D-fructose-1,6-bisphosphate <=> Glycerone-phosphate + Glyceraldehyde3-phosphate  (cytosol)
   Genes: PKOR_RS19250 or PKOR_RS03810